Phospholipid Biosynthesis in an organism or community that the file does not name
Subsystem of EhellemSwiss (maureencarey/paradigm), a genome-scale metabolic model of an organism or community that the file does not name. It holds 11 reactions and 12 genes.
The model file names no subsystems; reactions are grouped by the subsystem or pathway that their identifiers have in BiGG, VMH, KEGG or MetaCyc, so a group may be only a fragment of its pathway.

1. 1 phosphatidylinositol 3 5 bisphosphate 5 phosphatase  yeast specific
   H2O + 0.01 1 Phosphatidyl D myo inositol 3 5 bisphosphate yeast specific → Phosphate + 0.01 Phosphatidyl 1D myo 3 inositol yeast specific  (cytosol)
   Genes: KMI_031060-t26_1-p1 or KMI_081400-t26_1-p1

2. Lipid phosphate phosphatase  yeast specific
   0.01 Diacylglycerol pyrophosphate yeast specific + H2O → H+ + 0.01 Phosphatidate yeast specific + Phosphate  (cytosol)
   Genes: KMI_101370-t26_1-p1

3. Diacylglycerol pyrophosphate phosphatase  yeast specific
   H2O + 0.01 Phosphatidate yeast specific → 0.01 1 2 Diacylglycerol yeast specific + Phosphate  (cytosol)
   Genes: KMI_101370-t26_1-p1

4. Diacylglycerol cholinephosphotransferase  yeast specific
   0.01 1 2 Diacylglycerol yeast specific + CDPcholine → CMP + H+ + 0.01 Phosphatidylcholine yeast specific  (cytosol)
   Genes: KMI_110440-t26_1-p1

5. Ethanolaminephosphotransferase  yeast specific
   0.01 1 2 Diacylglycerol yeast specific + CDPethanolamine → CMP + H+ + 0.01 Phosphatidylethanolamine yeast specific  (cytosol)
   Genes: KMI_110440-t26_1-p1

6. CDP Diacylglycerol synthetase  yeast specific
   CTP + H+ + 0.01 Phosphatidate yeast specific → 0.01 CDPdiacylglycerol yeast specific + Diphosphate  (cytosol)
   Genes: KMI_051290-t26_1-p1

7. Phosphatidylinositol synthase  yeast specific
   0.01 CDPdiacylglycerol yeast specific + Myo-Inositol → CMP + H+ + 0.01 Phosphatidyl 1D myo inositol yeast specific  (cytosol)
   Genes: KMI_010810-t26_1-p1

8. 1 phosphatidylinositol 3 kinase  yeast specific
   ATP + 0.01 Phosphatidyl 1D myo inositol yeast specific → ADP + H+ + 0.01 Phosphatidyl 1D myo 3 inositol yeast specific  (cytosol)
   Genes: KMI_021050-t26_1-p1 or KMI_100500-t26_1-p1

9. Phosphatidylinositol 4 kinase  yeast specific
   ATP + 0.01 Phosphatidyl 1D myo inositol yeast specific → ADP + H+ + 0.01 Phosphatidyl 1D myo 4 inositol yeast specific  (cytosol)
   Genes: KMI_030990-t26_1-p1 or KMI_110260-t26_1-p1

10. Phosphatidylinositol 4 phosphate 5 kinase  yeast specfic
   ATP + 0.01 Phosphatidyl 1D myo 4 inositol yeast specific → ADP + H+ + 0.01 1 Phosphatidyl D myo inositol 4 5 bisphosphate yeast specific  (cytosol)
   Genes: KMI_030210-t26_1-p1

11. 1 phosphatidylinositol 4 5 bisphosphate 5 phosphatase  yeast specific
   H2O + 0.01 1 Phosphatidyl D myo inositol 4 5 bisphosphate yeast specific → Phosphate + 0.01 Phosphatidyl 1D myo 4 inositol yeast specific  (cytosol)
   Genes: KMI_081400-t26_1-p1 or KMI_101300-t26_1-p1